Organism: Mus musculus
Category: Metabolite Pathway / Metabolic

Reactions among these elements
1. Dihydroxyacetone phosphate + NADH => Glycerol 3-phosphate + NAD; catalysed by Glycerol-3-phosphate dehydrogenase [NAD(+)], cytoplasmic (Gpd1)
2. Heneicosanoyl-CoA + Glycerol 3-phosphate => Coenzyme A + LysoPA(21:0/0:0); catalysed by Glycerol-3-phosphate acyltransferase (Gpam)
3. LysoPA(21:0/0:0) + Eicosanoyl-CoA => Coenzyme A + PA(21:0/20:0); catalysed by 1-Acyl-sn-glycerol-3-phosphate acyltransferase
4. PA(21:0/20:0) + Water => DG(21:0/20:0/0:0) + Phosphate; catalysed by Phosphatidate phosphatase
5. DG(21:0/20:0/0:0) + Decanoyl-CoA => TG(21:0/20:0/10:0) + Coenzyme A; catalysed by Diacylglycerol O-acyltransferase

Proteins
Glycerol-3-phosphate dehydrogenase [NAD(+)], cytoplasmic (Gpd1, P13707); Glycerol-3-phosphate dehydrogenase [NAD(+)], cytoplasmic (Gpd1, Q5DTS5); Glycerol-3-phosphate acyltransferase; 1-acyl-sn-glycerol-3-phosphate acyltransferase

Genes in the diagram
Gpam, Agpat1, Lpin1, Dgat1

Metabolites
Coenzyme A; Decanoyl-CoA; DG(21:0/20:0/0:0); Dihydroxyacetone phosphate; Eicosanoyl-CoA; Glycerol 3-phosphate; Heneicosanoyl-CoA; Hydrogen Ion; LysoPA(21:0/0:0); NAD; NADH; PA(21:0/20:0); Phosphate; TG(21:0/20:0/10:0); Water

Summary
A triglyceride (TG, triacylglycerol, TAG, or triacylglyceride) is an ester derived from glycerol and three fatty acids. Triglycerides are the main constituents of body fat in humans and other animals, as well as vegetable fat. They are also present in the blood to enable the bidirectional transference of adipose fat and blood glucose from the liver, and are a major component of human skin oils. (Wikipedia) De novo biosynthesis of triglycerides is also known as the phosphatidic acid pathway, and it is mainly associated with the liver and adipose tissue. All membrane-localized enzymes are coloured dark green in the image. First, dihydroxyacetone phosphate (or glycerone phosphate) from glycolysis is used by the cytosolic enzyme glycerol-3-phosphate dehydrogenase [NAD(+)] to synthesize sn-glycerol 3-phosphate. Second, the mitochondrial outer membrane enzyme glycerol-3-phosphate acyltransferase esterifies an acyl-group to the sn-1 position of sn-glycerol 3-phosphate to form 1-acyl-sn-glycerol 3-phosphate (lysophosphatidic acid or LPA). The next three steps are localized to the endoplasmic reticulum membrane. The enzyme 1-acyl-sn-glycerol-3-phosphate acyltransferase converts LPA into phosphatidic acid (1,2-diacyl-sn-glycerol 3-phosphate) by esterifying an acyl-group to the sn-2 position of the glycerol backbone. Next, magnesium-dependent phosphatidate phosphatase catalyzes the conversion of phosphatidic acid into diacylglycerol. Last, the enzyme diacylglycerol O-acyltransferase synthesizes triacylglycerol from diacylglycerol and a fatty acyl-CoA.

References
PMID 3027100, PMID 3755721, PMID 3015943, PMID 1721057, PMID 16682971, PMID 16141072, PMID 9299423, PMID 14656967, PMID 15367102, PMID 11792863, PMID 11138012, PMID 9789033

Pathway: De Novo Triacylglycerol Biosynthesis TG(21:0/20:0/10:0) (SMP0139243)